342617.7 (emmamglass/PATHGENN): Glycolysis / Gluconeogenesis
Organism: Streptococcus agalactiae CJB111
27 reactions and 38 genes.
The model file names no subsystems; reactions are grouped by the subsystem or pathway that their identifiers have in BiGG, VMH, KEGG or MetaCyc, so a group may be only a fragment of its pathway.
Gene identifiers with a prefix, such as fmo:C4N19_01680, appear to be sequence matches in KEGG and can belong to other species.

1. ATP:alpha-D-glucose 6-phosphotransferase (rxn38359_c), EC 2.7.1.1, 2.7.1.2
   ALPHA-D-GLUCOSE + ATP ⇌ 6-O-phosphonato-alpha-D-glucopyranose + ADP + H+  (cytosol)
   Genes: fmo:C4N19_01680 or myl:C3E77_01360 or sag:SAG0471

2. RXN-6182 (rxn38399_c), EC 5.3.1.9
   6-O-phosphonato-alpha-D-glucopyranose ⇌ 6-O-phosphonato-beta-D-fructofuranose  (cytosol)
   Genes: sag:SAG0402 or ers:K210_07615

3. D-fructose 1,6-diphosphatase (rxn30665_c), EC 3.1.3.11
   1,6-di-O-phosphonato-beta-D-fructofuranose + H2O ⇌ Phosphate + 6-O-phosphonato-beta-D-fructofuranose  (cytosol)
   Genes: sag:SAG0516

4. 6-phosphofructokinase (rxn38004_c), EC 2.7.1.11
   ATP + 6-O-phosphonato-beta-D-fructofuranose ⇌ ADP + H+ + 1,6-di-O-phosphonato-beta-D-fructofuranose  (cytosol)
   Genes: sag:SAG0940

5. 1,6-Diphosphofructose aldolase (rxn38097_c), EC 4.1.2.13
   1,6-di-O-phosphonato-beta-D-fructofuranose ⇌ Glycerone-phosphate + Glyceraldehyde3-phosphate  (cytosol)
   Genes: sag:SAG0127

6. Triosephosphate Isomerase (rxn33035_c), EC 5.3.1.1
   Glyceraldehyde3-phosphate ⇌ Glycerone-phosphate  (cytosol)
   Genes: sag:SAG0763

7. 3-phosphoglyceraldehyde dehydrogenase (rxn38113_c), EC 1.2.1.12, 1.2.1.59
   NAD + Phosphate + Glyceraldehyde3-phosphate ⇌ NADH + H+ + 1,3-Bisphospho-D-glycerate  (cytosol)
   Genes: sag:SAG1768

8. 3-PGK (rxn38257_c), EC 2.7.2.3
   ATP + 3-Phosphoglycerate ⇌ ADP + 1,3-Bisphospho-D-glycerate  (cytosol)
   Genes: stg:MGAS15252_1445 or dsd:GD606_04755

9. D-glyceraldehyde 3-phosphate:NADP+ oxidoreductase (rxn00779_c), EC 1.2.1.9
   H2O + NADP + Glyceraldehyde3-phosphate ⇌ NADPH + 2 H+ + 3-Phosphoglycerate  (cytosol)
   Genes: sag:SAG0823

10. 2-Phospho-D-glycerate 2,3-phosphomutase (rxn35234_c), EC 5.4.2.1, 5.4.2.11, 5.4.2.12
   3-Phosphoglycerate ⇌ 2-Phospho-D-glycerate  (cytosol)
   Genes: fsm:CCS41_04070 or sag:SAG0764

11. 14-3-2-protein (rxn37953_c), EC 4.2.1.11
   2-Phospho-D-glycerate ⇌ Phosphoenolpyruvate + H2O  (cytosol)
   Genes: sagm:BSA_6500

12. ATP:pyruvate 2-O-phosphotransferase (rxn35242_c), EC 2.7.1.40
   ADP + Phosphoenolpyruvate + H+ ⇌ ATP + Pyruvate  (cytosol)
   Genes: sag:SAG0941

13. pyruvate dehydrogenase E1 component alpha subunit (rxn31361_c), EC 1.2.4.1, 2.2.1.6, 4.1.1.1
   TPP + Pyruvate + H+ → 2-Hydroxyethyl-ThPP + CO2  (cytosol)
   Genes: sag:SAG0878 or sag:SAG0879 or sag:SAG1192

14. 2-(alpha-Hydroxyethyl)thiamine diphosphate:lipoamide (rxn34254_c), EC 1.2.4.1
   Lipoamide + 2-Hydroxyethyl-ThPP ⇌ TPP + S-Acetyldihydrolipoamide  (cytosol)
   Genes: sag:SAG0878 or sag:SAG0879

15. DIHYDLIPACETRANS-RXN (rxn38077_c), EC 2.3.1.12
   Acetyl-CoA + Dihydrolipoamide ⇌ CoA + S-Acetyldihydrolipoamide  (cytosol)
   Genes: sag:SAG0880

16. (S)-Lactate:NAD+ oxidoreductase (rxn34240_c), EC 1.1.1.27
   L-Lactate + NAD ⇌ NADH + Pyruvate + H+  (cytosol)
   Genes: sag:SAG0128 or sag:SAG0959

17. ALCOHOL-DEHYDROG-RXN (rxn38034_c), EC 1.1.1.1, 1.1.1.71
   Ethanol + NAD ⇌ Acetaldehyde + NADH + H+  (cytosol)
   Genes: sag:SAG0054 or sag:SAG0428 or sag:SAG0053 or std:SPPN_10495

18. Enzyme N6-(Dihydrolipoyl)Lysine:Nad+ Oxidoreductase; Dihydrolipoyl Dehydrogenase (rxn31329_c), EC 1.8.1.4
   Dihydrolipoamide-E + NAD ⇌ Enzyme N6-(lipoyl)lysine + NADH + H+  (cytosol)
   Genes: ckn:Calkro_1927 or sag:SAG0881

19. Phosphoglucomutase (rxn33867_c), EC 5.4.2.2, 5.4.2.5
   Glucose-1-phosphate ⇌ D-glucose-6-phosphate  (cytosol)
   Genes: sagm:BSA_11390 or stur:STURON_00823

20. Glucose-6-Phosphate Isomerase (rxn34220_c), EC 5.1.3.15, 5.3.1.9
   D-glucose-6-phosphate ⇌ beta-D-Glucose 6-phosphate  (cytosol)
   Genes: sag:SAG0402 or thig:FE785_10485 or ers:K210_07615 or splb:SFPGR_17730

21. Glucokinase (rxn33404_c), EC 2.7.1.1, 2.7.1.2
   beta-D-Glucose + ATP ⇌ beta-D-Glucose 6-phosphate + ADP + H+  (cytosol)
   Genes: fmo:C4N19_01680 or myl:C3E77_01360 or sag:SAG0471

22. Glucose-6-Phosphate Isomerase (rxn33486_c), EC 5.3.1.9
   beta-D-Glucose 6-phosphate ⇌ D-fructose-6-phosphate  (cytosol)
   Genes: sag:SAG0402 or ers:K210_07615

23. Salicin 6-phosphate glucohydrolase (rxn03482_c), EC 3.2.1.86
   Salicin-6P + H2O ⇌ Saligenin + beta-D-Glucose 6-phosphate  (cytosol)
   Genes: sof:NCTC11214_02786 or sagm:BSA_11720 or sag:SAG0791

24. Arbutin 6-phosphate glucohydrolase (rxn03481_c), EC 3.2.1.86
   Arbutin-6P + H2O ⇌ Quinol + beta-D-Glucose 6-phosphate  (cytosol)
   Genes: sof:NCTC11214_02786 or sagm:BSA_11720 or sag:SAG0791

25. Protein-N(pai)-phosphohistidine:sugar N(pai)-phosphotransferase (rxn06860_c), EC 2.7.1.69
   Ursin + Protein N-pros-phosphohistidine ⇌ Arbutin-6P + Protein histidine  (cytosol)
   Genes: cbei:LF65_00757

26. Protein-N(pai)-phosphohistidine:sugar N(pai)-phosphotransferase (rxn06678_c), EC 2.7.1.69
   Salicin + Protein N-pros-phosphohistidine ⇌ Salicin-6P + Protein histidine  (cytosol)
   Genes: cbei:LF65_00757

27. Aldose 1-epimerase (rxn34185_c), EC 5.1.3.3
   D-Glucose ⇌ beta-D-Glucose  (cytosol)
   Genes: ssv:SSU98_0443